Inorganic Ion Transport and Metabolism in an organism or community that the file does not name
Subsystem of SRR9222105.asm1 (Gibbons-Lab/2021_microbiome_course_data), a genome-scale metabolic model of an organism or community that the file does not name. It holds 41 reactions and 35 genes.
The model file names no subsystems; reactions are grouped by the subsystem or pathway that their identifiers have in BiGG, VMH, KEGG or MetaCyc, so a group may be only a fragment of its pathway.

- Calcium [cytosol] + Sodium [periplasm] <-> Calcium [periplasm] + Sodium [cytosol]. Calcium / sodium antiporter (1:1), encoded by k141_15_61.
- ATP [cytosol] + Copper [cytosol] + H2O [cytosol] -> ADP [cytosol] + Copper [periplasm] + H+ [cytosol] + Phosphate [cytosol]. Copper (Cu+2) ABC transporter (periplasm) (EC 3.6.3.4), encoded by k141_37_64 or k141_56_34 or k141_61_15.
- ATP [cytosol] + Fe2+ [periplasm] + H2O [cytosol] -> ADP [cytosol] + Fe2+ [cytosol] + H+ [cytosol] + Phosphate [cytosol]. Iron (II) transport via ABC system (periplasm), encoded by k141_28_100 or k141_30_402 or k141_37_69.
- ATP [cytosol] + Fe-enterobactin [periplasm] + H2O [cytosol] -> ADP [cytosol] + Fe-enterobactin [cytosol] + H+ [cytosol] + Phosphate [cytosol]. Fe-enterobactin transport via ABC system (periplasm) (EC 3.6.3.34), encoded by k141_20_6 or k141_28_100.
- Fe-enterobactin + 3 H2O -> 3 2,3-dihydroxybenzoylserine + Iron (Fe3+) + 2 H+ in the cytosol. Enterochelin Esterase (Fe containing), no gene assigned.
- Enterochelin [periplasm] + H+ [periplasm] -> Enterochelin [extracellular space] + H+ [cytosol]. Enterochelin transport (secretion periplasm), no gene assigned.
- 4 Fe2+ + 4 H+ + O2 -> 4 Iron (Fe3+) + 2 H2O in the periplasm. Ferroxidase (EC 1.16.3.1), no gene assigned.
- ATP [cytosol] + Iron (Fe3+) [periplasm] + H2O [cytosol] -> ADP [cytosol] + Iron (Fe3+) [cytosol] + H+ [cytosol] + Phosphate [cytosol]. Iron (III) transport via ABC system (periplasm to cytoplasm) (EC 3.6.3.30), encoded by k141_15_91.
- Hydrogen sulfide + 2 O2 -> 2 H+ + Sulfate in the cytosol. Hydrogen sulfide oxidation, spontaneous (no gene).
- ATP [cytosol] + H2O [cytosol] + Mercury charged 2 [cytosol] -> ADP [cytosol] + H+ [cytosol] + Mercury charged 2 [periplasm] + Phosphate [cytosol]. Mercury (Hg+2) ABC transporter (periplasm), encoded by k141_61_15.
- Magnesium [periplasm] -> Magnesium [cytosol]. Magnesium (+2) transport in via diffusion, encoded by k141_28_49.
- ATP [cytosol] + H2O [cytosol] + Magnesium [periplasm] -> ADP [cytosol] + H+ [cytosol] + Magnesium [cytosol] + Phosphate [cytosol]. Magnesium (Mg+2) ABC transporter (ubtake, periplasm) (EC 3.6.3.2), encoded by k141_10_106 or k141_15_66 or k141_30_208.
- ATP [cytosol] + H2O [cytosol] + Manganese [periplasm] -> ADP [cytosol] + H+ [cytosol] + Manganese [cytosol] + Phosphate [cytosol]. Manganese Mn2 transport via ABC system periplasm (EC 3.6.3.35), encoded by k141_20_6 or k141_28_100 or k141_54_23 or k141_5_56.
- Nitrous oxide [periplasm] <-> Nitrous oxide [cytosol]. Nitrious oxide transport (diffusion), spontaneous (no gene).
- H+ [periplasm] + Sodium [cytosol] -> H+ [cytosol] + Sodium [periplasm]. Sodium transport out via proton antiport (cytoplasm to periplasm), encoded by k141_5_73.
- Ammonium [periplasm] <-> Ammonium [cytosol]. Ammonia reversible transport (periplasm), spontaneous (no gene).
- O2 [periplasm] <-> O2 [cytosol]. O2 transport via diffusion (periplasm), spontaneous (no gene).
- Phosphate [cytosol] -> Phosphate [periplasm]. Phosphate export via facillated diffusion (periplasm), encoded by k141_15_111.
- ATP [cytosol] + H2O [cytosol] + Phosphate [periplasm] -> ADP [cytosol] + H+ [cytosol] + 2 Phosphate [cytosol]. Phosphate transport via ABC system (uptake, periplasm) (EC 3.6.3.27), encoded by k141_30_166 or (k141_30_166 and k141_30_167) or (k141_30_166 and k141_30_168) or (k141_30_166 and k141_30_167 and k141_30_168) or (k141_19_1 and k141_30_166 and k141_30_167 and k141_30_168).
- ATP [cytosol] + H2O [cytosol] + Salmochelin-S4-Fe-III [periplasm] -> ADP [cytosol] + H+ [cytosol] + Phosphate [cytosol] + Salmochelin-S4-Fe-III [cytosol]. Salmochelin S4 Fe III transport via ABC system periplasm, encoded by k141_20_6 or k141_28_100.
- FADH2 + 2 Salmochelin-S4-Fe-III -> FAD + 2 Fe2+ + 4 H+ + 2 Salmochelin-S4 in the cytosol. Salmochelin S4 Fe III reduction Fe III unloading, no gene assigned.
- H+ [periplasm] + Salmochelin-S4 [periplasm] -> H+ [cytosol] + Salmochelin-S4 [extracellular space]. Salmochelin S4 transport secretion periplasm, no gene assigned.
- Selenite [extracellular space] <-> Selenite [cytosol]. Selenite transport via diffusion, cytosol, no gene assigned.
- 2 H+ [periplasm] + Selenate [periplasm] -> 2 H+ [cytosol] + Selenate [cytosol]. Selenate transport via proton symport (periplasm), encoded by k141_28_100 or k141_47_31 or (k141_47_31 and k141_5_127).
- Menaquinol 8 + Selenate -> H2O + Menaquinone 8 + Selenite in the cytosol. Selenate reductase, encoded by k141_28_97.
- ATP [cytosol] + H2O [cytosol] + Thiosulfate [periplasm] -> ADP [cytosol] + H+ [cytosol] + Phosphate [cytosol] + Thiosulfate [cytosol]. Thiosulfate transport via ABC system (periplasm) (EC 3.6.3.25), encoded by k141_15_91 or k141_28_100 or k141_47_31 or k141_56_2 or (k141_47_31 and k141_5_127).
- ATP [cytosol] + Cadmium [cytosol] + H2O [cytosol] -> ADP [cytosol] + Cadmium [periplasm] + H+ [cytosol] + Phosphate [cytosol]. Cadmium (Cd+2) ABC transporter (periplasm) (EC 3.6.3.3, 3.6.3.46), encoded by k141_61_15.
- Cadmium [periplasm] -> Cadmium [cytosol]. Cadmium (+2) transport in via permease (no H+), no gene assigned.
- 2 Chloride [cytosol] + H+ [periplasm] -> 2 Chloride [periplasm] + H+ [cytosol]. Chloride transport out via proton antiport (2:1) (periplasm), encoded by k141_41_102.
- Chloride [periplasm] -> Chloride [cytosol]. Chloride ion transport in via diffusion (periplasm), encoded by k141_41_102.
- ATP [cytosol] + Co2+ [cytosol] + H2O [cytosol] -> ADP [cytosol] + Co2+ [periplasm] + H+ [cytosol] + Phosphate [cytosol]. Cobalt (Co+2) ABC transporter (periplasm), encoded by k141_37_62 or k141_61_15 or (k141_65_6 and k141_65_7 and k141_65_8).
- Co2+ [periplasm] -> Co2+ [cytosol]. Cobalt transport in via permease (no H+), encoded by k141_28_49.
- ATP [cytosol] + Co2+ [periplasm] + H2O [cytosol] -> ADP [cytosol] + Co2+ [cytosol] + H+ [cytosol] + Phosphate [cytosol]. Cobalt II transport via ABC system periplasm I, encoded by k141_65_7 or (k141_65_6 and k141_65_7 and k141_65_8).
- ATP [cytosol] + H2O [cytosol] + Potassium [periplasm] -> ADP [cytosol] + H+ [cytosol] + Potassium [cytosol] + Phosphate [cytosol]. Potassium ABC transporter (periplasm) (EC 3.6.3.10, 3.6.3.12), encoded by k141_30_208.
- H+ [periplasm] + Potassium [cytosol] -> H+ [cytosol] + Potassium [periplasm]. Potassium transport out via proton antiport (periplasm), encoded by k141_5_73.
- H+ [periplasm] + Potassium [periplasm] -> H+ [cytosol] + Potassium [cytosol]. Potassium transport in via proton symport (periplasm), encoded by k141_15_107 or k141_41_51.
- ATP [cytosol] + H2O [cytosol] + Nickel [cytosol] -> ADP [cytosol] + H+ [cytosol] + Nickel [periplasm] + Phosphate [cytosol]. Nickle (Ni+2) ABC transporter (periplasm) (EC 3.6.3.24), encoded by k141_61_15.
- Nickel [periplasm] -> Nickel [cytosol]. Nickel (+2) transport in via permease (no H+), encoded by k141_28_49.
- ATP [cytosol] + H2O [cytosol] + Nickel [periplasm] -> ADP [cytosol] + H+ [cytosol] + Nickel [cytosol] + Phosphate [cytosol]. Nickel transport via ABC system (uptake, periplasm) (EC 3.6.3.24), encoded by k141_30_208 or k141_43_31 or k141_65_7 or (k141_43_31 and k141_56_2) or (k141_65_6 and k141_65_7 and k141_65_8).
- ATP [cytosol] + H2O [cytosol] + Zinc [cytosol] -> ADP [cytosol] + H+ [cytosol] + Phosphate [cytosol] + Zinc [periplasm]. Zinc (Zn+2) ABC transporter, efflux (periplasm) (EC 3.6.3.5), encoded by k141_37_62 or k141_61_15.
- ATP [cytosol] + H2O [cytosol] + Zinc [periplasm] -> ADP [cytosol] + H+ [cytosol] + Phosphate [cytosol] + Zinc [cytosol]. Zinc (Zn+2) transport via ABC system (periplasm) (EC 3.6.3.5), encoded by k141_20_6 or k141_56_2 or k141_5_56 or k141_5_61 or k141_61_229.